A KEGG organism pathway
Organism: Pseudomonas aeruginosa NCGM2.S1 (Prokaryotes > Bacteria > other Gammaproteobacteria > Pseudomonas)
Genes are placed on KEGG's reference pathway by orthology. The organism may not use every step.

[Reaction sequence 1]
Step 1: Acetyl-CoA <=> Acetyl phosphate. Acetyl-CoA + Orthophosphate <=> CoA + Acetyl phosphate (R00230, EC 2.3.1.8). Catalysed by phosphate acetyltransferase: pta (NCGM2_1608).
Step 2: Acetyl phosphate <=> Acetate. ATP + Acetate <=> ADP + Acetyl phosphate (R00315, EC 2.7.2.1). Catalysed by acetate kinase: ackA (NCGM2_1609).

[Further reactions]
* L-Glutamate => 2-Oxoglutarate. L-Glutamate + NAD+ + H2O <=> 2-Oxoglutarate + Ammonia + NADH + H+ (R00243, EC 1.4.1.2). Catalysed by glutamate dehydrogenase: gdhB (NCGM2_4185).
* Taurine => 5-L-Glutamyl-taurine. (5-L-Glutamyl)-peptide + Taurine <=> Peptide + 5-L-Glutamyl-taurine (R01687, EC 2.3.2.2). Catalysed by gamma-glutamyltranspeptidase / glutathione hydrolase: NCGM2_0172, ggt (NCGM2_2226), NCGM2_5839.
* Taurine => Aminoacetaldehyde + Sulfite. Taurine + 2-Oxoglutarate + Oxygen <=> Sulfite + Aminoacetaldehyde + Succinate + CO2 (R05320, EC 1.14.11.17). Catalysed by taurine dioxygenase: tauD (NCGM2_5130).

This pathway is Taurine and hypotaurine metabolism - Pseudomonas aeruginosa NCGM2.S1.
KEGG pathway pnc00430
Class: Metabolism > Metabolism of other amino acids

[Modules complete in this genome]
* Phosphate acetyltransferase-acetate kinase pathway, acetyl-CoA => acetate (M00579)
